G_TCA cycle in an organism or community that the file does not name
Subsystem of nies144 (asaldivar93/haematococcus_lacustris), a genome-scale metabolic model of an organism or community that the file does not name. It holds 6 reactions and 4 genes.

reaction | equation | compartment | EC | gene rule | PMID
CS: citrate synthase | Acetyl-CoA + H2O + Oxaloacetate -> Citrate + CoA + H+ | cytoplasm | 2.3.3.1, 2.3.3.16, 2.3.3.3 | - | -
CSm: citrate synthase, mitochondrial | Acetyl-CoA + H2O + Oxaloacetate -> Citrate + CoA + H+ | mitochondrion | 2.3.3.1, 2.3.3.16, 2.3.3.3 | - | -
CSx: citrate synthase, glyoxysomal | Acetyl-CoA + H2O + Oxaloacetate -> Citrate + CoA + H+ | glyoxysome | - | - | -
ICDHx: isocitrate dehydrogenase (NAD) | Isocitrate + NAD+ -> 2-Oxoglutarate + CO2 + NADH | mitochondrion | 1.1.1.286, 1.1.1.41 | GFH20086.1 or GFH20086.1 or GFH20086.1 or GFH07891.1 | -
AKGDHmi: 2-oxoglutarate dehydrogenase E1 component | 2-Oxoglutarate + H+ + Lipoamide -> CO2 + S-Succinyldihydrolipoamide | mitochondrion | - | - | -
mdh_nadp_Cv: malate dehydrogenase, chloroplast (NADP) | L-Malate + NADP+ -> H+ + NADPH + Oxaloacetate | chloroplast | - | GFH14126.1 or GFH08330.1 | -